Glycine and Serine Metabolism in Escherichia coli str. K-12 substr. MG1655
Subsystem of Escherichia coli str. K-12 substr. MG1655 (NBISweden/workshop_omics_integration), a genome-scale metabolic model of Escherichia coli str. K-12 substr. MG1655. It holds 14 reactions and 15 genes.

1. D-serine dehydrogenase
   NADP+ + D-Serine ⇌ 2-Aminomalonate semialdehyde + H+ + NADPH  (cytosol)
   Genes: ydfG [b1539]

2. L-serine dehydrogenase, EC 1.1.1.276
   NADP+ + L-Serine ⇌ 2-Aminomalonate semialdehyde + H+ + NADPH  (cytosol)
   Genes: ydfG [b1539]

3. Glycerate kinase, EC 2.7.1.165, 2.7.1.31
   ATP + (R)-Glycerate → D-Glycerate 2-phosphate + ADP + H+  (cytosol)
   Genes: garK [b3124]

4. N-methyltryptophan oxidase, EC 1.5.3.2
   N-Methyltryptophan + H2O + O2 → Formaldehyde + Hydrogen peroxide + L-Tryptophan  (cytosol)
   Genes: solA [b1059]

5. Phosphoglycerate dehydrogenase, EC 1.1.1.95
   3-Phospho-D-glycerate + NAD+ → 3-Phosphohydroxypyruvate + H+ + NADH  (cytosol)
   Genes: serA [b2913]

6. Phosphoserine transaminase, EC 2.6.1.52
   3-Phosphohydroxypyruvate + L-Glutamate → 2-Oxoglutarate + O-Phospho-L-serine  (cytosol)
   Genes: serC [b0907]

7. Phosphoserine phosphatase (L-serine), EC 3.1.3.3
   H2O + O-Phospho-L-serine → Phosphate + L-Serine  (cytosol)
   Genes: serB [b4388]

8. Glycine hydroxymethyltransferase, reversible, EC 2.1.2.1
   L-Serine + 5,6,7,8-Tetrahydrofolate ⇌ Glycine + H2O + 5,10-Methylenetetrahydrofolate  (cytosol)
   Genes: glyA [b2551]

9. Glycine C-acetyltransferase, EC 2.3.1.29, 2.3.1.37
   Acetyl-CoA + Glycine ⇌ L-2-Amino-3-oxobutanoate + CoA  (cytosol)
   Genes: kbl [b3617]

10. L-serine deaminase, EC 4.3.1.15, 4.3.1.17, 4.3.1.19
   L-Serine → Ammonium + Pyruvate  (cytosol)
   Genes: sdaB [b2797] or tdcG [b4471] or sdaA [b1814] or tnaA [b3708]

11. Phospho-L-serine phosphatase (periplasmic), EC 3.1.3.3
   H2O + O-Phospho-L-serine → Phosphate + L-Serine  (periplasm)
   Genes: aphA [b4055]

12. Sarcosine oxidase, EC 1.5.3.1
   H2O + O2 + Sarcosine → Formaldehyde + Glycine + Hydrogen peroxide  (cytosol)
   Genes: solA [b1059]

13. D-serine deaminase, EC 4.3.1.18
   D-Serine → Ammonium + Pyruvate  (cytosol)
   Genes: dsdA [b2366]

14. L-threonine dehydrogenase, EC 1.1.1.103
   NAD+ + L-Threonine → L-2-Amino-3-oxobutanoate + H+ + NADH  (cytosol)
   Genes: tdh [b3616]